Exported by metabolic package - OptFlux Project (Fxe/biomodels): Folate Metabolism
Organism: an organism or community that the file does not name
6 reactions.
The model file names no subsystems; reactions are grouped by the subsystem or pathway that their identifiers have in BiGG, VMH, KEGG or MetaCyc, so a group may be only a fragment of its pathway.

reaction | equation | compartment | EC | gene rule | PMID
FTHFL | Formate_CH2O2 + 5,6,7,8-Tetrahydrofolate_C19H23N7O6 + ATP_C10H16N5O13P3 <-> 10-Formyltetrahydrofolate_C20H23N7O7 + Phosphate_H3O4P + ADP_C10H15N5O10P2 | cytosol | - | - | -
Methenyltetrahydrofolate cyclohydrolase | 10-Formyltetrahydrofolate_C20H23N7O7 + H+ <-> H2O_H2O + 5,10-Methenyltetrahydrofolate_C20H21N7O6 | cytosol | 1.5.1.15, 3.5.4.9 | - | -
Methylenetetrahydrofolate dehydrogenase (NADP) | 5,10-Methenyltetrahydrofolate_C20H21N7O6 + NADPH_C21H30N7O17P3 <-> NADP+_C21H28N7O17P3 + 5,10-Methylenetetrahydrofolate_C20H23N7O6 | cytosol | 1.5.1.5 | - | -
5,10-methylenetetrahydrofolate reductase (NADH) | 2 H+ + NADH_C21H29N7O14P2 + 5,10-Methylenetetrahydrofolate_C20H23N7O6 -> NAD+_C21H27N7O14P2 + 5-Methyltetrahydrofolate_C20H25N7O6 | cytosol | 1.5.1.20 | - | -
Glycine Cleavage System | NAD+_C21H27N7O14P2 + Tetrahydrofolate_C19H23N7O6 + Glycine_C2H5NO2 -> Ammonium_H3N + NADH_C21H29N7O14P2 + CO2_CO2 + 5,10-Methylenetetrahydrofolate_C20H23N7O6 | cytosol | 1.4.4.2, 1.8.1.4, 2.1.2.10 | - | -
DHNPA2 | Dihydroneopterin_C9H13N5O4 -> 6-hydroxymethyl dihydropterin_C7H9N5O2 + Glycolaldehyde_C2H4O2 | cytosol | - | - | -